Alternate Carbon Metabolism in Hungatella hathewayi WAL 18680
Subsystem of EMBL GEMs Hungatella hathewayi WAL 18680, a genome-scale metabolic model of Hungatella hathewayi WAL 18680. It holds 111 reactions and 123 genes.
The model file names no subsystems; reactions are grouped by the subsystem or pathway that their identifiers have in BiGG, VMH, KEGG or MetaCyc, so a group may be only a fragment of its pathway.

1. 5-dehydro-D-gluconate reductase, EC 1.1.1.69
   5-Dehydro-D-gluconate + H+ + NADPH ⇌ D-Gluconate + NADP+  (cytosol)
   Genes: WP_006780091.1

2. Arbutin 6-phosphate glucohydrolase, EC 3.2.1.86
   Arbutin 6-phosphate + H2O → D-Glucose 6-phosphate + Hydroquinone  (cytosol)
   Genes: WP_006778633.1 or WP_006782898.1

3. Fructoselysine phosphate deglycase
   Fructoselysine Phosphate + H2O ⇌ D-Glucose 6-phosphate + L-Lysine  (cytosol)

4. Phosphoglucomutase, EC 5.4.2.5
   D-Glucose 1-phosphate ⇌ D-Glucose 6-phosphate  (cytosol)
   Genes: WP_006778649.1 or WP_006779509.1 or WP_006780743.1 or WP_006781932.1

5. Alpha,alpha-trehalose-phosphate synthase (UDP-forming), EC 2.4.1.15
   D-Glucose 6-phosphate + UDPglucose → H+ + Alpha,alpha'-Trehalose 6-phosphate + UDP  (cytosol)

6. Trehalose-6-phosphate hydrolase, EC 3.2.1.93
   H2O + Alpha,alpha'-Trehalose 6-phosphate → D-Glucose 6-phosphate + D-Glucose  (cytosol)
   Genes: WP_006779350.1 or WP_006781336.1 or WP_006781340.1

7. N-acetylmuramate 6-phosphate hydrolase, EC 4.2.1.126
   N-acetylmuramate 6-phosphate + H2O → N-Acetyl-D-glucosamine 6-phosphate + D-Lactate  (cytosol)
   Genes: WP_006782287.1

8. N-acetylglucosamine-6-phosphate deacetylase, EC 3.5.1.25
   N-Acetyl-D-glucosamine 6-phosphate + H2O → Acetate + D-Glucosamine 6-phosphate  (cytosol)
   Genes: WP_006778611.1 or WP_006782555.1

9. Glucosamine-6-phosphate deaminase, EC 3.5.99.6
   D-Glucosamine 6-phosphate + H2O → D-Fructose 6-phosphate + Ammonium  (cytosol)
   Genes: WP_006778337.1 or WP_006778605.1 or WP_006781538.1 or WP_006783049.1

10. Allulose 6-phosphate epimerase, EC 5.1.3, 5.1.3.-
   Allulose 6-phosphate ⇌ D-Fructose 6-phosphate  (cytosol)
   Genes: WP_006780827.1

11. D-fructose 6-phosphate phosphatase
   D-Fructose 6-phosphate + H2O → D-Fructose + Phosphate  (cytosol)
   Genes: WP_006779134.1

12. Hexokinase (D-fructose:ATP), EC 2.7.1.4
   ATP + D-Fructose → ADP + D-Fructose 6-phosphate + H+  (cytosol)
   Genes: WP_006778988.1 or WP_006780956.1 or WP_006782984.1

13. Mannitol-1-phosphate 5-dehydrogenase, EC 1.1.1.17
   D-Mannitol 1-phosphate + NAD+ ⇌ D-Fructose 6-phosphate + H+ + NADH  (cytosol)
   Genes: WP_080568833.1

14. Mannose-6-phosphate isomerase, EC 5.3.1.8
   D-Mannose 6-phosphate ⇌ D-Fructose 6-phosphate  (cytosol)
   Genes: WP_006778698.1 or WP_006778990.1 or WP_006780572.1

15. N-acetylmannosamine 6-phosphate epimerase, EC 5.1.3.9
   N-Acetyl-D-mannosamine 6-phosphate ⇌ N-Acetyl-D-glucosamine 6-phosphate  (cytosol)
   Genes: WP_006782253.1

16. N-Acetylneuraminate lyase, EC 4.1.3.3
   N-Acetylneuraminate → N-Acetyl-D-mannosamine + Pyruvate  (cytosol)
   Genes: WP_006783122.1 or WP_080568939.1

17. N-acetyl-D-mannosamine kinase, EC 2.7.1.60
   N-Acetyl-D-mannosamine + ATP → N-Acetyl-D-mannosamine 6-phosphate + ADP + H+  (cytosol)
   Genes: WP_006779919.1

18. Methylisocitrate lyase, EC 4.1.3.30
   Methylisocitrate ⇌ Pyruvate + Succinate  (cytosol)
   Genes: WP_006782533.1 or WP_006782534.1

19. Adenosine hydrolase, EC 3.2.2.8
   Adenosine + H2O → Adenine + D-Ribose  (cytosol)
   Genes: WP_006780828.1

20. Ribokinase, EC 2.7.1.15
   ATP + D-Ribose → ADP + H+ + Alpha-D-Ribose 5-phosphate  (cytosol)
   Genes: WP_006778253.1 or WP_006781299.1 or WP_006781300.1 or WP_006781820.1

21. Phosphopentomutase, EC 5.4.2, 5.4.2.2, 5.4.2.7
   Alpha-D-Ribose 1-phosphate ⇌ Alpha-D-Ribose 5-phosphate  (cytosol)
   Genes: WP_006780687.1 or WP_006780743.1 or WP_006781389.1

22. Ribose 5-phosphate phosphatase
   H2O + Alpha-D-Ribose 5-phosphate → Phosphate + D-Ribose  (cytosol)
   Genes: WP_006779134.1

23. Alcohol dehydrogenase (methanol), EC 1.1.1.244
   Methanol + NAD+ ⇌ Formaldehyde + H+ + NADH  (cytosol)
   Genes: WP_006780964.1 or WP_006783023.1

24. Alcohol dehydrogenase (glycerol), EC 1.1.1.72
   D-Glyceraldehyde + H+ + NADH ⇌ Glycerol + NAD+  (cytosol)
   Genes: WP_006780038.1 or WP_080568759.1

25. Glycerol dehydrogenase, EC 1.1.1.6
   Glycerol + NAD+ → Dihydroxyacetone + H+ + NADH  (cytosol)
   Genes: WP_006782347.1

26. Glycerol kinase, EC 2.7.1.30
   ATP + Glycerol → ADP + Glycerol 3-phosphate + H+  (cytosol)
   Genes: WP_006780011.1 or WP_006782431.1

27. Glycerol-3-phosphate dehydrogenase (NADP), EC 1.1.1.94
   Glycerol 3-phosphate + NADP+ ⇌ Dihydroxyacetone phosphate + H+ + NADPH  (cytosol)
   Genes: WP_006780628.1

28. Rhamnulose-1-phosphate aldolase, EC 4.1.2.19
   L-Rhamnulose 1-phosphate ⇌ Dihydroxyacetone phosphate + L-Lactaldehyde  (cytosol)
   Genes: WP_006779433.1

29. Tagatose-bisphosphate aldolase, EC 4.1.2.40
   D-Tagatose 1,6-biphosphate ⇌ Dihydroxyacetone phosphate + Glyceraldehyde 3-phosphate  (cytosol)

30. Lactaldehyde dehydrogenase, EC 1.2.1.22
   H2O + L-Lactaldehyde + NAD+ → 2 H+ + L-Lactate + NADH  (cytosol)
   Genes: WP_006779398.1 or WP_080568759.1

31. Lacaldehyde reductase (S-propane-1,2-diol forming), EC 1.1.1.77
   H+ + L-Lactaldehyde + NADH ⇌ (S)-Propane-1,2-diol + NAD+  (cytosol)
   Genes: WP_006781383.1 or WP_006782341.1

32. Glycerol-3-phosphatase, EC 3.1.3.21
   Glycerol 3-phosphate + H2O → Glycerol + Phosphate  (cytosol)
   Genes: WP_006779134.1

33. Alcohol dehydrogenase (butanol), EC 1.1.1, 1.1.1.-
   NAD+ + Butanol ⇌ Butanal + H+ + NADH  (cytosol)
   Genes: WP_006778138.1 or WP_006780038.1 or WP_006783023.1

34. Aldehyde dehydrogenase (propanal, NADP)
   H2O + NADP+ + Propanal → 2 H+ + NADPH + Propionate (n-C3:0)  (cytosol)
   Genes: WP_006779398.1

35. Acetate-CoA ligase (ADP-forming), EC 6.2.1.13
   ATP + CoA + Propionate (n-C3:0) → ADP + Phosphate + Propanoyl-CoA  (cytosol)

36. 2-methylcitrate synthase, EC 2.3.3.5
   H2O + Oxaloacetate + Propanoyl-CoA → 2-Methylcitrate + CoA + H+  (cytosol)
   Genes: WP_006780790.1

37. 2-methylcitrate dehydratase, EC 4.2.1.79
   2-Methylcitrate → Cis-2-Methylaconitate + H2O  (cytosol)

38. 2-methylisocitrate dehydratase, EC 4.2.1.99
   Cis-2-Methylaconitate + H2O ⇌ Methylisocitrate  (cytosol)
   Genes: WP_006778955.1

39. Pyruvate synthase
   2-Oxobutanoate + CoA + Ferredoxin (oxidized form 4:2) ⇌ CO2 + H+ + Propanoyl-CoA + Ferredoxin (reduced form 4:2)  (cytosol)

40. 3-methyl-2-oxobutanoate dehydrogenase (ferredoxin)
   3-Methyl-2-oxobutanoate + CoA + Ferredoxin (oxidized form 4:2) ⇌ CO2 + H+ + Isobutyryl-CoA + Ferredoxin (reduced form 4:2)  (cytosol)

41. Phosphate acetyltransferase, EC 2.3.1.8
   Phosphate + Propanoyl-CoA → CoA + Propanoyl phosphate  (cytosol)

42. Propionate kinase, EC 2.7.2.15
   ADP + Propanoyl phosphate ⇌ ATP + Propionate (n-C3:0)  (cytosol)
   Genes: WP_006780371.1

43. Allose kinase, EC 2.7.1.55
   D-Allose + ATP → ADP + D-Allose 6-phosphate + H+  (cytosol)
   Genes: WP_006778286.1

44. Allose 6-phosphate isomerase, EC 5.3.1.6
   D-Allose 6-phosphate ⇌ Allulose 6-phosphate  (cytosol)
   Genes: WP_006782537.1

45. Allantoate amidohydrolase, EC 3.5.3.9
   Allantoate + 2 H+ + 2 H2O → CO2 + 2 Ammonium + (-)-Ureidoglycolate  (cytosol)

46. Altronate hydrolase, EC 4.2.1.7
   D-Altronate → 2-Dehydro-3-deoxy-D-gluconate + H2O  (cytosol)
   Genes: WP_006779669.1

47. 2-dehydro-3-deoxygluconokinase, EC 2.7.1.45
   2-Dehydro-3-deoxy-D-gluconate + ATP → 2-Dehydro-3-deoxy-D-gluconate 6-phosphate + ADP + H+  (cytosol)
   Genes: WP_006779672.1

48. L-fucose isomerase, EC 5.3.1.3
   D Arabinose ⇌ D-Ribulose  (cytosol)
   Genes: WP_006780594.1

49. L-arabinose isomerase, EC 5.3.1.4
   L-Arabinose ⇌ L-Ribulose  (cytosol)
   Genes: WP_034859681.1

50. L-ribulokinase (L-ribulose), EC 2.7.1.16
   ATP + L-Ribulose → ADP + H+ + L-Ribulose 5-phosphate  (cytosol)
   Genes: WP_006780076.1 or WP_006782151.1

51. L-ribulose-phosphate 4-epimerase, EC 5.1.3.4
   L-Ribulose 5-phosphate ⇌ D-Xylulose 5-phosphate  (cytosol)
   Genes: WP_006782150.1 or WP_006782593.1

52. L-ascorbate 6-phosphate lactonase, EC 3.1.1.-
   L-ascorbate-6-phosphate + H2O → 3-keto-L-gulonate-6-phosphate + H+  (cytosol)
   Genes: WP_006782595.1

53. 3-keto-L-gulonate 6-phosphate decarboxylase, EC 4.1.1.85
   3-keto-L-gulonate-6-phosphate + H+ → CO2 + L-Xylulose 5-phosphate  (cytosol)

54. L-xylulose 5-phosphate 3-epimerase, EC 5.1.3.22
   L-Xylulose 5-phosphate → L-Ribulose 5-phosphate  (cytosol)
   Genes: WP_006782150.1 or WP_006782592.1

55. 6-phospho-beta-glucosidase
   H2O + 6pgg c → D-Glucose 6-phosphate + D-Glucose  (cytosol)
   Genes: WP_006778633.1

56. 3,5-cyclic-nucleotide phosphodiesterase
   H2O + Cyclic diguanosine monophosphate → H+ + 5-Phosphoguanylyl(3->5)guanosine  (cytosol)
   Genes: WP_006778572.1 or WP_006779951.1 or WP_006780522.1 or WP_006782105.1

57. Cytidine hydrolase, EC 3.2.2.8
   Cytidine + H2O → Cytosine + D-Ribose  (cytosol)
   Genes: WP_006780828.1 or WP_006781286.1

58. 2,3-diaminopropionate amonnia lyase, EC 4.3.1.15
   2,3-diaminopropionate + H2O → 2 Ammonium + Pyruvate  (cytosol)
   Genes: WP_006781279.1

59. Deoxyribokinase, EC 2.7.1.15
   ATP + Deoxyribose → 2-Deoxy-D-ribose 5-phosphate + ADP + H+  (cytosol)
   Genes: WP_006778253.1 or WP_006781167.1 or WP_006781299.1

60. Deoxyribose-phosphate aldolase, EC 4.1.2.4
   2-Deoxy-D-ribose 5-phosphate → Acetaldehyde + Glyceraldehyde 3-phosphate  (cytosol)
   Genes: WP_006780402.1 or WP_006782508.1

61. Aldehyde dehydrogenase (acetaldehyde, NAD), EC 1.2.1.5
   Acetaldehyde + H2O + NAD+ → Acetate + 2 H+ + NADH  (cytosol)
   Genes: WP_006779398.1

62. Aldehyde dehydrogenase (acetaldehyde, NADP), EC 1.2.1.5
   Acetaldehyde + H2O + NADP+ → Acetate + 2 H+ + NADPH  (cytosol)
   Genes: WP_006779398.1

63. Phosphopentomutase 2 (deoxyribose), EC 5.4.2.7
   2-Deoxy-D-ribose 1-phosphate ⇌ 2-Deoxy-D-ribose 5-phosphate  (cytosol)
   Genes: WP_006781389.1

64. Beta-fructofuranosidase, EC 3.2.1.26
   H2O + Sucrose 6-phosphate → D-Fructose + D-Glucose 6-phosphate  (cytosol)
   Genes: WP_034858519.1

65. Fructose-1-phosphate kinase, EC 2.7.1.56
   ATP + D-Fructose 1-phosphate → ADP + D-Fructose 1,6-bisphosphate + H+  (cytosol)
   Genes: WP_006779912.1

66. Fructoselysine 3-epimerase
   Psicoselysine ⇌ Fructoselysine  (cytosol)
   Genes: WP_006780077.1

67. Fructoselysine Kinase
   ATP + Fructoselysine → ADP + Fructoselysine Phosphate + H+  (cytosol)
   Genes: WP_006780084.1

68. L-galactonate oxidoreductase, EC 1.1.1.
   L-Galactonate + NAD+ → H+ + NADH + D-Tagaturonate  (cytosol)
   Genes: WP_006779407.1

69. Glucuronate isomerase (D-galacturonate), EC 5.3.1.12
   D-Galacturonate ⇌ D-Tagaturonate  (cytosol)
   Genes: WP_006779667.1

70. Tagaturonate reductase, EC 1.1.1.58
   D-Altronate + NAD+ ⇌ H+ + NADH + D-Tagaturonate  (cytosol)
   Genes: WP_006778620.1

71. A-galactosidase (melibiose), EC 3.2.1.22
   H2O + Melibiose → D-Galactose + D-Glucose  (cytosol)
   Genes: WP_006778134.1 or WP_006780814.1 or WP_006782565.1

72. Galactokinase, EC 2.7.1.6
   ATP + D-Galactose ⇌ ADP + Alpha-D-Galactose 1-phosphate + H+  (cytosol)
   Genes: WP_006778716.1 or WP_006779158.1

73. Glucarate dehydratase, EC 4.2.1.40
   D-Glucarate → 5-Dehydro-4-deoxy-D-glucarate + H2O  (cytosol)
   Genes: WP_006782882.1 or WP_034860121.1

74. 5-dehydro-4-deoxyglucarate aldolase, EC 4.1.2.20
   5-Dehydro-4-deoxy-D-glucarate → 2-Hydroxy-3-oxopropanoate + Pyruvate  (cytosol)
   Genes: WP_006781638.1

75. Hydroxypyruvate isomerase, EC 5.3.1.22
   Hydroxypyruvate ⇌ 2-Hydroxy-3-oxopropanoate  (cytosol)

76. Tartronate semialdehyde reductase, EC 1.1.1.60
   2-Hydroxy-3-oxopropanoate + H+ + NADH ⇌ (R)-Glycerate + NAD+  (cytosol)
   Genes: WP_006782886.1

77. Galactitol-1-phosphate dehydrogenase, EC 1.1.1.251, 1.1.1.
   Galactitol 1-phosphate + NAD+ ⇌ H+ + NADH + D-Tagatose 6-phosphate  (cytosol)
   Genes: WP_006779401.1

78. Phosphofructokinase, EC 2.7.1.56
   ATP + D-Tagatose 6-phosphate → ADP + H+ + D-Tagatose 1,6-biphosphate  (cytosol)
   Genes: WP_006779925.1 or WP_006781534.1 or WP_006783167.1

79. Glucuronate isomerase (D-glucuronate), EC 5.3.1.12
   D-Glucuronate ⇌ D-Fructuronate  (cytosol)
   Genes: WP_006779667.1

80. Mannonate oxidoreductase, EC 1.1.1.57
   D-Mannonate + NAD+ ⇌ D-Fructuronate + H+ + NADH  (cytosol)
   Genes: WP_006782025.1

81. Hydroxypyruvate reductase (NADH), EC 1.1.1.81
   H+ + Hydroxypyruvate + NADH → (R)-Glycerate + NAD+  (cytosol)
   Genes: WP_006780881.1 or WP_006782752.1 or WP_034859562.1

82. Ketoinositol reductase
   Myo-Inositol + NADP+ ⇌ H+ + NADPH + 2-Inosose  (cytosol)
   Genes: WP_006780452.1 or WP_006780457.1

83. B-galactosidase, EC 3.2.1.23
   H2O + Lactose → D-Galactose + D-Glucose  (cytosol)
   Genes: WP_006778178.1 or WP_006779184.1 or WP_006780014.1 or WP_006781198.1

84. B-galactosidase, EC 3.2.1.23
   H2O + Lactose → D-Galactose + D-Glucose  (periplasm)
   Genes: WP_006778178.1 or WP_006781985.1

85. Methylmalonyl-CoA decarboxylase, EC 4.1.1.9
   H+ + (S)-Methylmalonyl-CoA → CO2 + Propanoyl-CoA  (cytosol)

86. D-mannonate hydrolyase, EC 4.2.1.8
   D-Mannonate → 2-Dehydro-3-deoxy-D-gluconate + H2O  (cytosol)
   Genes: WP_006782026.1

87. Maltose trehalose isomerase, EC 5.4.99.16
   Trehalose ⇌ Maltose  (cytosol)
   Genes: WP_006778135.1

88. Amylomaltase (maltotriose), EC 2.4.1.25
   Maltose + Maltotriose → D-Glucose + Maltotetraose  (cytosol)
   Genes: WP_006778415.1

89. Amylomaltase (maltotetraose), EC 2.4.1.25
   Maltose + Maltotetraose → D-Glucose + Maltopentaose  (cytosol)
   Genes: WP_006778415.1

90. Amylomaltase (maltopentaose), EC 2.4.1.25
   Maltose + Maltopentaose → D-Glucose + Maltohexaose  (cytosol)
   Genes: WP_006778415.1

91. Amylomaltase (maltohexaose), EC 2.4.1.25
   Maltose + Maltohexaose → D-Glucose + Maltoheptaose  (cytosol)
   Genes: WP_006778415.1

92. Maltodextrin glucosidase (maltoheptaose), EC 3.2.1.20
   H2O + Maltoheptaose → D-Glucose + Maltohexaose  (cytosol)
   Genes: WP_006778329.1 or WP_006779350.1 or WP_006780814.1

93. Maltodextrin glucosidase (maltohexaose), EC 3.2.1.20
   H2O + Maltohexaose → D-Glucose + Maltopentaose  (cytosol)
   Genes: WP_006778329.1 or WP_006779350.1 or WP_006780814.1

94. Maltodextrin glucosidase (maltopentaose), EC 3.2.1.74
   H2O + Maltopentaose → D-Glucose + Maltotetraose  (cytosol)
   Genes: WP_006778329.1 or WP_006779350.1 or WP_006780814.1

95. Maltodextrin glucosidase (maltotetraose)
   H2O + Maltotetraose → D-Glucose + Maltotriose  (cytosol)
   Genes: WP_006778184.1 or WP_006778329.1 or WP_006779350.1 or WP_006780814.1

96. Maltodextrin glucosidase (maltotriose), EC 3.2.1.20
   H2O + Maltotriose → D-Glucose + Maltose  (cytosol)
   Genes: WP_006778184.1 or WP_006778329.1 or WP_006779350.1 or WP_006780814.1

97. Maltodextrin phosphorylase (maltopentaose), EC 2.4.1.1
   Maltopentaose + Phosphate ⇌ D-Glucose 1-phosphate + Maltotetraose  (cytosol)
   Genes: WP_034859697.1

98. Maltodextrin phosphorylase (maltohexaose), EC 2.4.1.1
   Maltohexaose + Phosphate ⇌ D-Glucose 1-phosphate + Maltopentaose  (cytosol)
   Genes: WP_034859697.1

99. Maltodextrin phosphorylase (maltoheptaose), EC 2.4.1.1
   Maltoheptaose + Phosphate ⇌ D-Glucose 1-phosphate + Maltohexaose  (cytosol)
   Genes: WP_034859697.1

100. 2-Oxobutanoate formate lyase, EC 2.3.1.54
   2-Oxobutanoate + CoA → Formate + Propanoyl-CoA  (cytosol)
   Genes: WP_006782727.1 and WP_006782730.1

101. Phosphomannomutase, EC 5.4.2.8
   D-Mannose 1-phosphate ⇌ D-Mannose 6-phosphate  (cytosol)
   Genes: WP_006778594.1 or WP_006778698.1 or WP_006780743.1

102. Mannose 6-phosphate phosphatase
   H2O + D-Mannose 6-phosphate → D-Mannose + Phosphate  (cytosol)
   Genes: WP_006779134.1

103. L-rhamnose isomerase, EC 5.3.1.14
   L-Rhamnose ⇌ L-Rhamnulose  (cytosol)
   Genes: WP_006779432.1

104. Rhamnulokinase, EC 2.7.1.5
   ATP + L-Rhamnulose → ADP + H+ + L-Rhamnulose 1-phosphate  (cytosol)
   Genes: WP_034858082.1

105. Sucrose hydrolyzing enzyme, EC 3.2.1.48
   H2O + Sucrose → D-Fructose + D-Glucose  (cytosol)
   Genes: WP_006778857.1 or WP_006779350.1 or WP_034858519.1

106. Taurine dioxygenase, EC 1.14.11.17
   2-Oxoglutarate + O2 + Taurine → Aminoacetaldehyde + CO2 + H+ + Sulfite + Succinate  (cytosol)

107. Alpha,alpha-trehalase (periplasm), EC 3.2.1.28
   H2O + Trehalose → 2 D-Glucose  (periplasm)

108. UDPglucose 4-epimerase, EC 5.1.3.2
   UDPglucose ⇌ UDPgalactose  (cytosol)
   Genes: WP_006778700.1 or WP_006782774.1

109. Uridine hydrolase, EC 3.2.2.3
   H2O + Uridine → D-Ribose + Uracil  (cytosol)
   Genes: WP_006780828.1 or WP_006781286.1

110. Xylose isomerase, EC 5.3.1.5
   D-Xylose ⇌ D-Xylulose  (cytosol)

111. Xylulokinase, EC 2.7.1.17
   ATP + D-Xylulose → ADP + H+ + D-Xylulose 5-phosphate  (cytosol)
   Genes: WP_006782148.1 or WP_006782505.1